A KEGG organism pathway
Organism: Xanthomonas citri pv. citri MN11 (Prokaryotes > Bacteria > other Gammaproteobacteria > Xanthomonas)
Genes are placed on KEGG's reference pathway by orthology. The organism may not use every step.

Reactions:
- 5-Oxopentanoate <=> Glutarate. 5-Oxopentanoate + NAD+ + H2O <=> Glutarate + NADH + H+ (R02401, EC 1.2.1.20). Catalysed by succinate-semialdehyde dehydrogenase / glutarate-semialdehyde dehydrogenase: J163_02629.
- Glutaryl-CoA => Crotonoyl-CoA. Glutaryl-CoA + Electron-transferring flavoprotein <=> Crotonoyl-CoA + Reduced electron-transferring flavoprotein + CO2 (R02488, EC 1.3.8.6). Catalysed by glutaryl-CoA dehydrogenase: J163_01615.
- Crotonoyl-CoA => (S)-3-Hydroxybutanoyl-CoA. (S)-3-Hydroxybutanoyl-CoA <=> Crotonoyl-CoA + H2O (R03026, EC 4.2.1.17). Catalysed by 3-hydroxyacyl-CoA dehydrogenase / enoyl-CoA hydratase / 3-hydroxybutyryl-CoA epimerase: J163_01458.
- (S)-3-Hydroxybutanoyl-CoA <=> Acetoacetyl-CoA. (S)-3-Hydroxybutanoyl-CoA + NAD+ <=> Acetoacetyl-CoA + NADH + H+ (R01975, EC 1.1.1.35). Catalysed by 3-hydroxyacyl-CoA dehydrogenase / enoyl-CoA hydratase / 3-hydroxybutyryl-CoA epimerase: J163_01458.
- Acetoacetyl-CoA => Acetyl-CoA. 2 Acetyl-CoA <=> CoA + Acetoacetyl-CoA (R00238, EC 2.3.1.9). Catalysed by acetyl-CoA C-acetyltransferase: J163_00327, J163_01489.
- L-Lysine <=> D-Lysine (R00460, EC 5.1.1.10). Catalysed by amino-acid racemase: J163_01946.
- L-2-Aminoadipate 6-semialdehyde <=> L-2-Aminoadipate (R13037). Catalysed by L-aminoadipate-semialdehyde dehydrogenase: J163_01952.
- 2-Oxoadipate => (R)-2-Hydroxyglutarate. 2-Oxoadipate + Oxygen <=> (R)-2-Hydroxyglutarate + CO2 (R13011, EC 1.13.11.93). Catalysed by 2-oxoadipate dioxygenase/decarboxylase: J163_04002.
- [Dihydrolipoyllysine-residue succinyltransferase] S-glutaryldihydrolipoyllysine => Glutaryl-CoA. Glutaryl-CoA + Enzyme N6-(dihydrolipoyl)lysine <=> CoA + [Dihydrolipoyllysine-residue succinyltransferase] S-glutaryldihydrolipoyllysine (R02571, EC 2.3.1.61). Catalysed by 2-oxoglutarate dehydrogenase E2 component (dihydrolipoamide succinyltransferase): J163_01682.
- Enzyme N6-(dihydrolipoyl)lysine => Enzyme N6-(lipoyl)lysine. Enzyme N6-(dihydrolipoyl)lysine + NAD+ <=> Enzyme N6-(lipoyl)lysine + NADH + H+ (R07618, EC 1.8.1.4). Catalysed by dihydrolipoyl dehydrogenase: J163_01681, J163_03816.
- 4-Trimethylammoniobutanal => 4-Trimethylammoniobutanoate. 4-Trimethylammoniobutanal + NAD+ + H2O <=> 4-Trimethylammoniobutanoate + NADH + H+ (R03283, EC 1.2.1.3). Catalysed by aldehyde dehydrogenase (NAD+): J163_04370, J163_01005.

Name of this pathway: Lysine degradation - Xanthomonas citri pv. citri MN11
KEGG pathway xcr00310
Class: Metabolism > Amino acid metabolism
